One subsystem of AGORA2 Campylobacter jejuni subsp jejuni P110B, a genome-scale metabolic model of Campylobacter jejuni subsp jejuni P110B, version 2.01: 3 reactions and 1 gene.

reaction | equation | compartment | EC | gene rule | PMID
3-Hydroxy-OPC4-CoA :NAD+ Oxidoreductase | 3-Hydroxy-OPC4-CoA + NAD+ ⇌ 3-Oxo-OPC4-CoA + H+ + NADH | cytosol | - | WP_002858316.1 | -
3-Hydroxy-OPC6-CoA:NAD+ Oxidoreductase | 3-Hydroxy-OPC6-CoA + NAD+ ⇌ 3-Oxo-OPC6-CoA + H+ + NADH | cytosol | - | WP_002858316.1 | -
3-Hydroxy-OPC8-CoA:NAD+ Oxidoreductase | 3-Hydroxy-OPC8-CoA + NAD+ ⇌ 3-Oxo-OPC8-CoA + H+ + NADH | cytosol | - | WP_002858316.1 | -

Subsystem: Fatty acid biosynthesis